# Sulfur relay system - Burkholderia cenocepacia DWS 37E-2
KEGG pathway bcew04122
Organism: Burkholderia cenocepacia DWS 37E-2 (Prokaryotes > Bacteria > Betaproteobacteria > Burkholderia)
Genes are placed on KEGG's reference pathway by orthology. The organism may not use every step.
Only part of this genome's gene assignments is listed here.
Class: Genetic Information Processing > Folding, sorting and degradation

Ubiquitin and ubiquitin-like proteins (Ubls) are signalling messengers that control many cellular functions, such as cell proliferation, apoptosis, and DNA repair. It is suggested that Ub-protein modification evolved from prokaryotic sulfurtransfer systems. Molybdenum cofactor (Moco) and thiamin are sulfur-containing cofactors whose biosynthesis includes a key sulfur transfer step that uses unique sulfur carrier proteins, MoaD and ThiS. Ubiquitin, MoaD, and ThiS are all structurally related proteins whose C-termini are activated through adenylation by homologous E1-like enzymes. s2T biosynthesis may share similar chemistry with Moco and thiamin synthesis. In Saccharomyces cerevisiae, Urm1 and Uba4 function as part of a ubl protein conjugation system, though they have sequence homology to bacterial sulfur-transfer enzymes and the ability to function in sulfur transfer.

[Interactions and regulation (reference wiring, genes placed by orthology)]
* iscS/DM40_3576 [iscS] activates DM40_3884 [TST].
* iscS/DM40_3576 [iscS] activates DM40_2059 [tusA].
* moaD/DM40_3070 [moaD] binds DM40_461 [moeB].
* moaD/DM40_3070 [moaD] activates DM40_2447 [MOCS2B]/DM40_5252 [MOCS2B].
* iscS/DM40_3576 [iscS] activates DM40_461 [moeB].

[Genes]
* trmU (DM40_1394): tRNA (5-methylaminomethyl-2-thiouridylate)-methyltransferase [K00566; EC 2.8.1.13]
* DM40_3884: rhodanese-like domain protein [K01011; EC 2.8.1.1, 2.8.1.2]
* thiS (DM40_1128): sulfur carrier protein [K03154]
* DM40_2447: moaE family protein [K03635; EC 2.8.1.12]
* DM40_5252: moaE family protein [K03635; EC 2.8.1.12]
* moaD (DM40_2448): sulfur-carrier protein [K03636]
* DM40_3070: sulfur-carrier protein [K03636]
* moaD (DM40_5253): sulfur-carrier protein [K03636]
* moaC (DM40_269): molybdenum cofactor biosynthesis protein C [K03637; EC 4.6.1.17]
* moaA (DM40_1772): molybdenum cofactor biosynthesis protein A [K03639; EC 4.1.99.22]
* moaA (DM40_5251): molybdenum cofactor biosynthesis protein A [K03639; EC 4.1.99.22]
* DM40_1740: molybdenum cofactor synthesis domain protein [K03831; EC 2.7.7.75]
* DM40_2059: tRNA 2-thiouridine synthesizing protein A [K04085; EC 2.8.1.-]
* iscS (DM40_2766): cysteine desulfurase IscS [K04487; EC 2.8.1.7]
* DM40_3576: aminotransferase class-V family protein [K04487; EC 2.8.1.7]
* DM40_461: thiF family protein [K21029; EC 2.7.7.80]
